GCF_964063445.1_Pediococcus_parvulus_IOEB-8801_protein_gapfilled_noO2_appliedMedium (Shinzen31/models_gapfilled): Transport
Organism: an organism or community that the file does not name
76 reactions and 83 genes.
The model file names no subsystems; reactions are grouped by the subsystem or pathway that their identifiers have in BiGG, VMH, KEGG or MetaCyc, so a group may be only a fragment of its pathway.

reaction | equation | compartment | EC | gene rule | PMID
Cobinamide transport via ABC system | H2O [cytosol] + ATP [cytosol] + Cobinamide [extracellular space] <-> ADP [cytosol] + Phosphate [cytosol] + H+ [cytosol] + Cobinamide [cytosol] | several | 7.6.2.g | - | -
Crotono-betaine ABC transport | crotonobetaine [extracellular space] + H2O [cytosol] + ATP [cytosol] -> crotonobetaine [cytosol] + ADP [cytosol] + Phosphate [cytosol] + H+ [cytosol] | several | - | WP_057784548.1 and WP_057784548.1 and WP_057784549.1 | -
heme-transporting ATPase | Heme [cytosol] + H2O [cytosol] + ATP [cytosol] <-> Heme [extracellular space] + ADP [cytosol] + Phosphate [cytosol] + H+ [cytosol] | several | 3.6.3.41 | - | -
thiamine transport via ABC system | Thiamin [extracellular space] + H2O [cytosol] + ATP [cytosol] -> Thiamin [cytosol] + ADP [cytosol] + Phosphate [cytosol] + H+ [cytosol] | several | 7.6.2.p | WP_068806157.1 or WP_367371133.1 or WP_068806150.1 | -
Thiamine transporter | H+ [extracellular space] + Thiamin [extracellular space] <-> H+ [cytosol] + Thiamin [cytosol] | several | - | WP_367371191.1 | -
salicin transport via PEP:Pyr PTS | Phosphoenolpyruvate [cytosol] + Salicin [extracellular space] <-> Salicin-6P [cytosol] + Pyruvate [cytosol] | several | - | WP_367371023.1 | -
Fructose transport via PEP:Pyr PTS (f6p generating) (periplasm) | D-Fructose [extracellular space] + Phosphoenolpyruvate [cytosol] <-> D-fructose-6-phosphate [cytosol] + Pyruvate [cytosol] | several | - | WP_367365548.1 or WP_367365547.1 or WP_367365546.1 | -
D-mannose transport via PEP:Pyr PTS | D-Mannose [extracellular space] + Phosphoenolpyruvate [cytosol] <-> D-mannose-6-phosphate [cytosol] + Pyruvate [cytosol] | several | - | WP_367365548.1 or WP_367365547.1 or WP_367371023.1 or WP_068806240.1 or WP_367365543.1 or WP_057784541.1 or WP_068806234.1 or WP_068806240.1 or WP_057784541.1 or WP_367365546.1 or WP_367370842.1 | -
Galactitol transport via PEP:Pyr PTS | Dulcose [extracellular space] + Phosphoenolpyruvate [cytosol] <-> Pyruvate [cytosol] + Galactitol 1-phosphate [cytosol] | several | - | WP_367371023.1 or WP_367365804.1 | -
N-acetylmuramate transport via PEP:Pyr PTS (periplasm) | N-Acetylmuramate [extracellular space] + Phosphoenolpyruvate [cytosol] <-> MurNAc 6-phosphate [cytosol] + Pyruvate [cytosol] | several | - | WP_260267674.1 or WP_260267674.1 | -
cellobiose transport via PEP:Pyr PTS | CELB [extracellular space] + Phosphoenolpyruvate [cytosol] <-> cellobiose 6-phoshate [cytosol] + Pyruvate [cytosol] | several | - | WP_260267149.1 or WP_057783362.1 or WP_367371279.1 or WP_367371295.1 or WP_057783668.1 or WP_367365515.1 or WP_068808177.1 or WP_367371355.1 or WP_367371297.1 | -
D-glucosamine transport via PEP:Pyr PTS | GLUM [extracellular space] + Phosphoenolpyruvate [cytosol] <-> Pyruvate [cytosol] + D-Glucosamine phosphate [cytosol] | several | - | WP_367371023.1 | -
trehalose transport via PEP:Pyr PTS | TRHL [extracellular space] + Phosphoenolpyruvate [cytosol] <-> Trehalose 6-phosphate [cytosol] + Pyruvate [cytosol] | several | - | WP_367371263.1 or WP_367371023.1 or WP_367371263.1 or WP_367371263.1 | -
N-Acetyl-D-glucosamine transport via PEP:Pyr PTS | N-Acetyl-D-glucosamine [extracellular space] + Phosphoenolpyruvate [cytosol] <-> Pyruvate [cytosol] + N-Acetyl-D-glucosamine 6-phosphate [cytosol] | several | - | WP_367371023.1 | -
D-fructose transport via PEP:Pyr PTS | Phosphoenolpyruvate [cytosol] + D-Fructose [extracellular space] <-> Pyruvate [cytosol] + D-fructose-1-phosphate [cytosol] | several | - | WP_367371283.1 or WP_057783887.1 or WP_367371283.1 or WP_057783887.1 or WP_367371023.1 or WP_367371283.1 or WP_057783887.1 | -
mannitol transport via PEP:Pyr PTS | D-Mannitol [extracellular space] + Phosphoenolpyruvate [cytosol] <-> D-mannitol-1-phosphate [cytosol] + Pyruvate [cytosol] | several | - | WP_367371023.1 | -
maltose transport via PEP:Pyr PTS | Phosphoenolpyruvate [cytosol] + Maltose [extracellular space] <-> maltose-6-phosphate [cytosol] + Pyruvate [cytosol] | several | - | WP_367371023.1 | -
Lactose transport via PEP:Pyr PTS | LACT [extracellular space] + Phosphoenolpyruvate [cytosol] <-> Lactose-6-phosphate [cytosol] + Pyruvate [cytosol] | several | - | WP_068806532.1 or WP_367371179.1 or WP_367371178.1 or WP_367371179.1 or WP_367371178.1 | -
D-sorbitol transport via PEP:Pyr PTS (periplasm) | Sorbitol [extracellular space] + Phosphoenolpyruvate [cytosol] <-> Sorbitol 6-phosphate [cytosol] + Pyruvate [cytosol] | several | - | WP_367371023.1 | -
D-glucose transport via PEP:Pyr PTS | D-Glucose [extracellular space] + Phosphoenolpyruvate [cytosol] <-> Pyruvate [cytosol] + D-glucose-6-phosphate [cytosol] | several | - | WP_057774159.1 or WP_367371281.1 or WP_367371023.1 | -
sucrose transport via PEP:Pyr PTS | Sucrose [extracellular space] + Phosphoenolpyruvate [cytosol] <-> 6-Phosphosucrose [cytosol] + Pyruvate [cytosol] | several | - | WP_367371023.1 | -
arbutin transport via PEP:Pyr PTS | Ursin [extracellular space] + Phosphoenolpyruvate [cytosol] <-> Pyruvate [cytosol] + Arbutin-6P [cytosol] | several | - | WP_367371023.1 | -
L-carnitine outward transport (H+ antiport) | H+ [extracellular space] + Carnitine [extracellular space] <-> Carnitine [cytosol] + H+ [cytosol] | several | - | WP_068805611.1 | -
manganese transport in via proton symport | Mn2+ [extracellular space] + H+ [extracellular space] -> Mn2+ [cytosol] + H+ [cytosol] | several | 2.A.55.-.- | WP_068807977.1 or WP_367365421.1 | -
Chloride/proton antiport | 2 Cl- [extracellular space] + H+ [cytosol] <-> 2 Cl- [cytosol] + H+ [extracellular space] | several | - | WP_068808238.1 | -
cobalt (Co+2) transport via diffusion (extracellular to periplasm) | Co2+ [cytosol] <-> Co2+ [extracellular space] | several | - | WP_057783259.1 | -
CO2 transporter via diffusion | CO2 [extracellular space] <-> CO2 [cytosol] | several | - | - | -
Maltose-ABC transport | Maltose [extracellular space] + H2O [cytosol] + ATP [cytosol] -> ADP [cytosol] + Phosphate [cytosol] + H+ [cytosol] + Maltose [cytosol] | several | 3.6.3.18, 3.6.3.19, 3.A.1.1.- | WP_367365569.1 or WP_367365568.1 | -
cadminum transport out via antiport | K+ [extracellular space] + Cd2+ [cytosol] + H+ [extracellular space] <-> K+ [cytosol] + Cd2+ [extracellular space] + H+ [cytosol] | several | - | WP_057784773.1 | -
riboflavin transport in via proton symport | Riboflavin [extracellular space] + H+ [extracellular space] <-> H+ [cytosol] + Riboflavin [cytosol] | several | - | WP_068805670.1 | -
ATP phosphohydrolase (polar-amino-acid-importing) | L-Glutamine [extracellular space] + H2O [cytosol] + ATP [cytosol] -> ADP [cytosol] + Phosphate [cytosol] + L-Glutamine [cytosol] + H+ [cytosol] | several | 3.6.3.21, 7.4.2.1 | WP_367371094.1 | -
potassium irreversible transport via proton symporter | H+ [extracellular space] + K+ [extracellular space] <-> H+ [cytosol] + K+ [cytosol] | several | 2.A.37.-.- | WP_065463707.1 | -
Xanthine ion-coupled transport | XAN [extracellular space] + H+ [extracellular space] <-> H+ [cytosol] + XAN [cytosol] | several | 2.A.40.-.- | WP_367371376.1 or WP_367371383.1 | -
- | Ubiquinone-8 [cytosol] <-> Ubiquinone-8 [extracellular space] | several | - | - | -
Proton sodium antiport | Na+ [extracellular space] + H+ [cytosol] <-> Na+ [cytosol] + H+ [extracellular space] | several | - | WP_367365762.1 or WP_367371082.1 or WP_367371105.1 or WP_367371189.1 or WP_367365762.1 or WP_367371082.1 or WP_367371105.1 | -
Choline ABC transport | Choline sulfate [extracellular space] + H2O [cytosol] + ATP [cytosol] -> Choline sulfate [cytosol] + ADP [cytosol] + Phosphate [cytosol] + H+ [cytosol] | several | - | WP_084254322.1 | -
choline transport via ABC system | Choline [extracellular space] + H2O [cytosol] + ATP [cytosol] -> Choline [cytosol] + ADP [cytosol] + Phosphate [cytosol] + H+ [cytosol] | several | - | WP_068807359.1 or WP_057783496.1 or WP_068807362.1 or WP_084254322.1 | -
choline transport via proton symport (periplasm) | H+ [extracellular space] + Choline [extracellular space] <-> H+ [cytosol] + Choline [cytosol] | several | - | WP_068805611.1 | -
Uracil permease | Uracil [extracellular space] + H+ [extracellular space] <-> H+ [cytosol] + Uracil [cytosol] | several | 2.A.40.-.- | WP_367371191.1 or WP_367370970.1 or WP_367370970.1 | -
O2 transport via diffusion | O2 [extracellular space] <-> O2 [cytosol] | several | - | - | -
Butyro-betaine ABC transport | Butyro-betaine [extracellular space] + H2O [cytosol] + ATP [cytosol] -> Butyro-betaine [cytosol] + ADP [cytosol] + Phosphate [cytosol] + H+ [cytosol] | several | - | WP_057784548.1 and WP_057784548.1 and WP_057784549.1 | -
D-xylose transport in via proton symport | Xylose [extracellular space] + H+ [extracellular space] <-> Xylose [cytosol] + H+ [cytosol] | several | - | WP_367371201.1 | -
Biotin ABC transporter | BIOT [extracellular space] + H2O [cytosol] + ATP [cytosol] -> BIOT [cytosol] + ADP [cytosol] + Phosphate [cytosol] + H+ [cytosol] | several | - | - | -
L-methionine S-oxide transport via ABC system | L-Methionine S-oxide [extracellular space] + H2O [cytosol] + ATP [cytosol] -> ADP [cytosol] + Phosphate [cytosol] + H+ [cytosol] + L-Methionine S-oxide [cytosol] | several | - | (WP_367370896.1 or WP_068807136.1) and (WP_367371249.1 or WP_367370897.1) | -
nonpolar-amino-acid-transporting ATPase | L-Methionine [extracellular space] + H2O [cytosol] + ATP [cytosol] -> ADP [cytosol] + Phosphate [cytosol] + L-Methionine [cytosol] + H+ [cytosol] | several | 3.6.3.22 | ((WP_367370896.1 or WP_068807136.1) and (WP_367371249.1 or WP_367370897.1)) or WP_367370895.1 or WP_367371248.1 | -
D-methionine transport via ABC system | D-Methionine [extracellular space] + H2O [cytosol] + ATP [cytosol] -> D-Methionine [cytosol] + ADP [cytosol] + Phosphate [cytosol] + H+ [cytosol] | several | 7.4.2.j | (WP_367370896.1 or WP_068807136.1) and (WP_367371249.1 or WP_367370897.1) | -
murein polymerizing transglycosylase | 2 Undecaprenyl-diphospho-N-acetylmuramoyl--N-acetylglucosamine-L-ala-D-glu-meso-2-6-diaminopimeloyl-D-ala-D-ala [cytosol] <-> two linked disacharide pentapeptide murein units (uncrosslinked, middle of chain) [extracellular space] + 2 Bactoprenyl diphosphate [cytosol] | several | - | - | -
murein polymerizing transglycosylase | 2 Undecaprenyl-diphospho-N-acetylmuramoyl--N-acetylglucosamine-L-ala-D-glu-meso-2-6-diaminopimeloyl-D-ala-D-ala [cytosol] <-> 2 Bactoprenyl diphosphate [extracellular space] + two linked disacharide pentapeptide murein units (uncrosslinked, middle of chain) [extracellular space] | several | - | - | -
L-lysine transport in via proton symport (periplasm) | L-Lysine [extracellular space] + H+ [extracellular space] <-> L-Lysine [cytosol] + H+ [cytosol] | several | - | WP_057782436.1 | -
NADH dehydrogenase (ubiquinone-8 & 3.5 protons) | 10 NADH [cytosol] + 45 H+ [cytosol] + 10 Ubiquinone-8 [cytosol] <-> 10 NAD [cytosol] + 35 H+ [extracellular space] + 10 Ubiquinol-8 [cytosol] | several | - | - | -
ATP phosphohydrolase (Ca2+-transporting) | Ca2+ [cytosol] + H2O [cytosol] + ATP [cytosol] <-> Ca2+ [extracellular space] + ADP [cytosol] + Phosphate [cytosol] + H+ [cytosol] | several | 3.6.3.-, 3.6.3.8, 7.2.2.h | - | -
Gly-Cys ABC transporters | Gly-Cys [extracellular space] + H2O [cytosol] + ATP [cytosol] -> ADP [cytosol] + Phosphate [cytosol] + H+ [cytosol] + Gly-Cys [cytosol] | several | 3.A.1.5.- | WP_367371092.1 or WP_068806833.1 or WP_068807678.1 or WP_157077546.1 | -
Glycine betaine transport via ABC system | H2O [cytosol] + ATP [cytosol] + BET [extracellular space] -> ADP [cytosol] + Phosphate [cytosol] + H+ [cytosol] + BET [cytosol] | several | 3.A.1.12.- | (WP_057784548.1 and WP_057784548.1 and WP_057784549.1) or WP_057784549.1 | -
Glycine betaine transport via proton symport, reversible | H+ [extracellular space] + BET [extracellular space] <-> H+ [cytosol] + BET [cytosol] | several | 2.A.1.6.- | WP_068805611.1 | -
H2Ot5 | H2O [cytosol] -> H2O [extracellular space] | several | - | - | -
Lead (Pb+2) ABC transporter | Pb [cytosol] + H2O [cytosol] + ATP [cytosol] -> Pb [extracellular space] + ADP [cytosol] + Phosphate [cytosol] + H+ [cytosol] | several | - | WP_367366128.1 or WP_367371429.1 or WP_367371016.1 or WP_367370920.1 | -
putrescine transport via ABC system | H2O [cytosol] + ATP [cytosol] + Putrescine [extracellular space] -> ADP [cytosol] + Phosphate [cytosol] + H+ [cytosol] + Putrescine [cytosol] | several | 3.6.3.31 | - | -
Mercury (Hg+2) ABC transporter (periplasm) | H2O [cytosol] + ATP [cytosol] + Hg2+ [cytosol] -> Hg2+ [extracellular space] + ADP [cytosol] + Phosphate [cytosol] + H+ [cytosol] | several | - | WP_367366128.1 or WP_367371429.1 or WP_367371016.1 or WP_367370920.1 | -
phosphate-transporting ATPase | Phosphate [extracellular space] + H2O [cytosol] + ATP [cytosol] -> ADP [cytosol] + 2 Phosphate [cytosol] + H+ [cytosol] | several | 3.6.3.27, 3.A.1.7.-, 7.3.2.1 | WP_367370862.1 or WP_084254307.1 or WP_057784337.1 or WP_367371140.1 or WP_057784339.1 or WP_068808531.1 or WP_317763367.1 or WP_367371434.1 or WP_068806924.1 | -
Adenosylcobalamin transport via ABC system (periplasm) | H2O [cytosol] + ATP [cytosol] + Calomide [extracellular space] <-> ADP [cytosol] + Phosphate [cytosol] + H+ [cytosol] + Calomide [cytosol] | several | 3.6.3.33 | - | -
Cadmium-translocating P-type ATPase | H2O [cytosol] + ATP [cytosol] + Cd2+ [cytosol] -> ADP [cytosol] + Phosphate [cytosol] + H+ [cytosol] + Cd2+ [extracellular space] | several | 3.6.3.3, 3.6.3.46, 3.A.3.-.- | WP_367366128.1 or WP_367371429.1 or WP_367371016.1 or WP_367370920.1 | -
Methanol diffusion | Methanol [extracellular space] <-> Methanol [cytosol] | several | - | - | -
TRANS-RXNBWI-115401 | H2S2O3 [cytosol] <-> H2S2O3 [extracellular space] | several | - | - | -
ferric iron updtake (oxidizing), plasma membrane | O2 [cytosol] + 4 H+ [cytosol] + 4 Fe2+ [cytosol] <-> 2 H2O [cytosol] + 4 fe3 [extracellular space] | several | - | - | -
ATP phosphohydrolase (ferric-ion-transporting) | H2O [cytosol] + ATP [cytosol] + fe3 [extracellular space] -> fe3 [cytosol] + ADP [cytosol] + Phosphate [cytosol] + H+ [cytosol] | several | 3.6.3.30, 7.2.2.e | - | -
L-methionine R-oxide transport via ABC system | L-methionine R-oxide [extracellular space] + H2O [cytosol] + ATP [cytosol] -> L-methionine R-oxide [cytosol] + ADP [cytosol] + Phosphate [cytosol] + H+ [cytosol] | several | - | (WP_367370896.1 or WP_068807136.1) and (WP_367371249.1 or WP_367370897.1) | -
spermidine transport via ABC system | H2O [cytosol] + ATP [cytosol] + Spermidine [extracellular space] -> ADP [cytosol] + Phosphate [cytosol] + H+ [cytosol] + Spermidine [cytosol] | several | 3.6.3.31 | - | -
arsenobetaine transport in via ABC system | ARSENOBETAINE [extracellular space] + H2O [cytosol] + ATP [cytosol] -> ARSENOBETAINE [cytosol] + ADP [cytosol] + Phosphate [cytosol] + H+ [cytosol] | several | - | WP_057784548.1 and WP_057784548.1 and WP_057784549.1 | -
allantoin transport in via proton symport | Allantoin [extracellular space] + H+ [extracellular space] <-> H+ [cytosol] + Allantoin [cytosol] | several | - | WP_367371191.1 | -
cytosine transport in via proton symport | Cytosine [extracellular space] + H+ [extracellular space] <-> H+ [cytosol] + Cytosine [cytosol] | several | - | WP_367371191.1 | -
Mg2+-importing ATPase | Mg [extracellular space] + H2O [cytosol] + ATP [cytosol] -> Mg [cytosol] + ADP [cytosol] + Phosphate [cytosol] + H+ [cytosol] | several | 3.6.3.2, 7.2.2.m | - | -
magnesium transport in/out via permease (no H+) | Mg [cytosol] <-> Mg [extracellular space] | several | 1.A.35.-.- | WP_057783259.1 | -
Copper transport via ABC system | Cu2+ [extracellular space] + H2O [cytosol] + ATP [cytosol] -> Cu2+ [cytosol] + ADP [cytosol] + Phosphate [cytosol] + H+ [cytosol] | several | - | WP_367366128.1 or WP_367371429.1 or WP_367371016.1 or WP_367370920.1 | -
Copper-transporting ATPase | H2O [cytosol] + ATP [cytosol] + Cu2+ [cytosol] -> ADP [cytosol] + Phosphate [cytosol] + Cu2+ [extracellular space] + H+ [cytosol] | several | 3.6.3.-, 3.6.3.4, 3.A.3.-.- | WP_367366128.1 or WP_367371429.1 or WP_367371016.1 or WP_367370920.1 | -
ZN2t4 | Zn2+ [cytosol] + H+ [extracellular space] + K+ [extracellular space] <-> Zn2+ [extracellular space] + H+ [cytosol] + K+ [cytosol] | several | - | WP_057784773.1 | -
zinc transport via ABC system | H2O [cytosol] + ATP [cytosol] + Zn2+ [extracellular space] -> ADP [cytosol] + Phosphate [cytosol] + Zn2+ [cytosol] + H+ [cytosol] | several | 3.A.1.15.-, 7.2.2.s | WP_057784914.1 or WP_367371306.1 | -

Genes: WP_057784548.1, WP_057784549.1, WP_068806157.1, WP_367371133.1, WP_068806150.1, WP_367371023.1, WP_068805611.1, WP_068807977.1, WP_367365421.1, WP_068808238.1, WP_367365548.1, WP_367365547.1, WP_367365546.1, WP_057783259.1, WP_367365569.1, WP_367365568.1, WP_057784773.1, WP_068806240.1, WP_367365543.1, WP_057784541.1, WP_068806234.1, WP_367370842.1, WP_367365804.1, WP_260267674.1, WP_068805670.1, WP_367371094.1, WP_065463707.1, WP_260267149.1, WP_057783362.1, WP_367371279.1, WP_367371295.1, WP_057783668.1, WP_367365515.1, WP_068808177.1, WP_367371355.1, WP_367371297.1, WP_367366128.1, WP_367371429.1, WP_367371016.1, WP_367370920.1, WP_367371376.1, WP_367371383.1, WP_367371263.1, WP_367365762.1, WP_367371082.1, WP_367371105.1, WP_367371189.1, WP_084254322.1, WP_068807359.1, WP_057783496.1, WP_068807362.1, WP_367371191.1, WP_367370970.1, WP_367371201.1, WP_367370896.1, WP_068807136.1, WP_367371249.1, WP_367370897.1, WP_367370895.1, WP_367371248.1, WP_367371283.1, WP_057783887.1, WP_057782436.1, WP_367371092.1, WP_068806833.1, WP_068807678.1, WP_157077546.1, WP_068806532.1, WP_367371179.1, WP_367371178.1, WP_057774159.1, WP_367371281.1, WP_057784914.1, WP_367371306.1, WP_367370862.1, WP_084254307.1, WP_057784337.1, WP_367371140.1, WP_057784339.1, WP_068808531.1, WP_317763367.1, WP_367371434.1, WP_068806924.1